One subsystem of GCA_900475675.1 (dienerlab/2026_strain_course), a genome-scale metabolic model of an organism or community that the file does not name: 6 reactions and 3 genes.

1. diphosphate phosphohydrolase, EC 3.6.1.1
   H2O + PPi → 2 Phosphate + H+  (cytosol)
   Genes: LS483403_1_1350
   KEGG R00004; MetaNetX MNXR100808

2. Triphosphate phosphohydrolase, EC 3.6.1.1
   H2O + Triphosphate → PPi + Phosphate + H+  (cytosol)
   Genes: LS483403_1_1350
   KEGG R00138; MetaNetX MNXR103069

3. AMP:diphosphate phospho-D-ribosyltransferase, EC 2.4.2.7
   PRPP + Adenine → PPi + H+ + AMP  (cytosol)
   Genes: LS483403_1_15 or LS483403_1_599
   KEGG R00190; MetaNetX MNXR95482

4. GMP:diphosphate 5-phospho-alpha-D-ribosyltransferase, EC 2.4.2.7
   PRPP + Guanine → PPi + H+ + GMP  (cytosol)
   Genes: LS483403_1_15 or LS483403_1_599
   KEGG R01229; MetaNetX MNXR100409

5. 1-(5'-Phosphoribosyl)-5-amino-4-imidazolecarboxamide:pyrophosphate phosphoribosyltransferase, EC 2.4.2.7
   PRPP + 5-Amino-4-imidazolecarboxyamide → PPi + H+ + AICAR  (cytosol)
   Genes: LS483403_1_599
   KEGG R04378; MetaNetX MNXR95483

6. adenine phosphoribosyltransferase, EC 2.4.2.7
   PPi + H+ + AICAR ⇌ PRPP + C04051  (cytosol)
   Genes: LS483403_1_599
   KEGG R04378; MetaNetX MNXR95483

Genes: LS483403_1_1350, LS483403_1_15, LS483403_1_599

Subsystem: glyphosate degradation III